One subsystem of Escherichia_15 (cgj-tang/MAMBO_MCMC_run), a genome-scale metabolic model of Escherichia coli MS 21-1: 3 reactions and 5 genes.
The model file names no subsystems; reactions are grouped by the subsystem or pathway that their identifiers have in BiGG, VMH, KEGG or MetaCyc, so a group may be only a fragment of its pathway.

1. (5-Glutamyl)-peptide:amino-acid 5-glutamyltransferase, EC 2.3.2.2
   L-Glutamate + L-3-Cyanoalanine <-> H2O + gamma-Glutamyl-beta-cyanoalanine  (cytosol_0)
   Genes: (fig|749527.3.peg.622) or (fig|749527.3.peg.1407)

2. formamide hydro lyase cyanide forming, EC 2.7.1.59, 4.2.1.66, 5.1.3.8
   Formamide <-> H2O + HCN  (cytosol_0)
   Genes: fig|749527.3.peg.2731

3. (Z)-phenylacetaldehyde-oxime hydro-lyase, EC 4.99.1.7
   (Z)-Phenylacetaldehyde oxime <-> H2O + Benzyl cyanide  (cytosol_0)
   Genes: (fig|749527.3.peg.2908) or (fig|749527.3.peg.4148)

Subsystem: Cyanoamino acid metabolism